Butanoate metabolism - Sorangium cellulosum So ce56
KEGG pathway scl00650
Organism: Sorangium cellulosum So ce56 (Prokaryotes > Bacteria > Myxococcota > Sorangium)
The steps and any description are KEGG's general ones. This genome's genes are matched to them by orthology.
Class: Metabolism > Carbohydrate metabolism

Ketone body biosynthesis, acetyl-CoA => acetoacetate/3-hydroxybutyrate/acetone (module M00088, partly present):
1) Acetyl-CoA <=> Acetoacetyl-CoA. 2 Acetyl-CoA <=> CoA + Acetoacetyl-CoA (R00238, EC 2.3.1.9). Catalysed by acetyl-CoA C-acetyltransferase: pcaF (sce7105), sce7652.
2) Acetoacetyl-CoA + Acetyl-CoA => (S)-3-Hydroxy-3-methylglutaryl-CoA. (S)-3-Hydroxy-3-methylglutaryl-CoA + CoA <=> Acetyl-CoA + H2O + Acetoacetyl-CoA (R01978, EC 2.3.3.10). Catalysed by hydroxymethylglutaryl-CoA synthase: sce6394.
3) (S)-3-Hydroxy-3-methylglutaryl-CoA => Acetoacetate + Acetyl-CoA. (S)-3-Hydroxy-3-methylglutaryl-CoA <=> Acetyl-CoA + Acetoacetate (R01360, EC 4.1.3.4). Catalysed by hydroxymethylglutaryl-CoA lyase: mvaB (sce4321).
4) Acetoacetate <=> (R)-3-Hydroxybutanoate. (R)-3-Hydroxybutanoate + NAD+ <=> Acetoacetate + NADH + H+ (R01361, EC 1.1.1.30). Catalysed by 3-hydroxybutyrate dehydrogenase: sce2001.
5) From the product of step 3: Acetoacetate => Acetone. Reaction R01366. No gene is listed for this step.

GABA (gamma-Aminobutyrate) shunt (module M00027, partly present):
1) L-Glutamate => 4-Aminobutanoate. Reaction R00261. No gene is listed for this step.
2) 4-Aminobutanoate <=> Succinate semialdehyde. 4-Aminobutanoate + 2-Oxoglutarate <=> Succinate semialdehyde + L-Glutamate (R01648, EC 2.6.1.19). Catalysed by 4-aminobutyrate aminotransferase / (S)-3-amino-2-methylpropionate transaminase / 5-aminovalerate transaminase: gabT2 (sce8625); 4-aminobutyrate aminotransferase / (S)-3-amino-2-methylpropionate transaminase: sce9190, sce9194.
3) Succinate semialdehyde => Succinate. Succinate semialdehyde + NAD+ + H2O <=> Succinate + NADH + H+ (R00713, EC 1.2.1.16). Catalysed by succinate-semialdehyde dehydrogenase / glutarate-semialdehyde dehydrogenase: sce5973. Alternatively: Succinate semialdehyde + NADP+ + H2O <=> Succinate + NADPH + H+ (R00714, EC 1.2.1.16, 1.2.1.79). Catalysed by succinate-semialdehyde dehydrogenase / glutarate-semialdehyde dehydrogenase: sce5973.

Further reactions:
  Acetoacetate <=> Acetoacetyl-CoA. Succinyl-CoA + Acetoacetate <=> Succinate + Acetoacetyl-CoA (R00410, EC 2.8.3.5). Catalysed by 3-oxoacid CoA-transferase subunit A: scoA (sce5784); 3-oxoacid CoA-transferase subunit B: scoB (sce5785).
  Succinate <=> Fumarate. Quinone + Succinate <=> Hydroquinone + Fumarate (R02164, EC 1.3.5.1). Catalysed by succinate dehydrogenase flavoprotein subunit: sdhA1 (sce6554), sdhA2 (sce8308); succinate dehydrogenase iron-sulfur subunit: sdhB1 (sce6555), sdhB2 (sce8309); succinate dehydrogenase cytochrome b subunit: sdhC1 (sce6553), sdhC2 (sce8307).
  Pyruvate => (S)-2-Acetolactate. (S)-2-Acetolactate + CO2 <=> 2 Pyruvate (R00226, EC 2.2.1.6). Catalysed by acetolactate synthase I/II/III large subunit: ilvB1 (sce1214), ilvB2 (sce3730), ilvG2 (sce8755); acetolactate synthase I/III small subunit: ilvN (sce3731).
  (R)-Acetoin <=> (R,R)-Butane-2,3-diol. (R,R)-Butane-2,3-diol + NAD+ <=> (R)-Acetoin + NADH + H+ (R02946, EC 1.1.1.4). Catalysed by meso-butanediol dehydrogenase / (S,S)-butanediol dehydrogenase / diacetyl reductase: sce8810.
  Diacetyl => (R)-Acetoin. (R)-Acetoin + NAD+ <=> Diacetyl + NADH + H+ (R02855, EC 1.1.1.303). Catalysed by meso-butanediol dehydrogenase / (S,S)-butanediol dehydrogenase / diacetyl reductase: sce8810.
  Diacetyl => (S)-Acetoin. Diacetyl + NADH + H+ <=> (S)-Acetoin + NAD+ (R09078, EC 1.1.1.304). Catalysed by meso-butanediol dehydrogenase / (S,S)-butanediol dehydrogenase / diacetyl reductase: sce8810.
  (S)-Acetoin <=> (S,S)-Butane-2,3-diol. (S,S)-Butane-2,3-diol + NAD+ <=> (S)-Acetoin + NADH + H+ (R03707, EC 1.1.1.76). Catalysed by meso-butanediol dehydrogenase / (S,S)-butanediol dehydrogenase / diacetyl reductase: sce8810.
  Butanoyl-CoA => Crotonoyl-CoA. Butanoyl-CoA + FAD <=> FADH2 + Crotonoyl-CoA (R01175, EC 1.3.8.1). Catalysed by butyryl-CoA dehydrogenase: sce1166.
  Crotonoyl-CoA => Butanoyl-CoA. Butanoyl-CoA + NAD+ <=> Crotonoyl-CoA + NADH + H+ (R01171, EC 1.3.1.44). Catalysed by enoyl-[acyl-carrier protein] reductase / trans-2-enoyl-CoA reductase (NAD+): sce6077.
  Crotonoyl-CoA <=> (S)-3-Hydroxybutanoyl-CoA. (S)-3-Hydroxybutanoyl-CoA <=> Crotonoyl-CoA + H2O (R03026, EC 4.2.1.150, 4.2.1.17). Catalysed by short-chain-enoyl-CoA hydratase: unnamed protein product (sce0250); 3-hydroxyacyl-CoA dehydrogenase / enoyl-CoA hydratase / 3-hydroxybutyryl-CoA epimerase: sce0048.
  (S)-3-Hydroxybutanoyl-CoA <=> Acetoacetyl-CoA. (S)-3-Hydroxybutanoyl-CoA + NAD+ <=> Acetoacetyl-CoA + NADH + H+ (R01975, EC 1.1.1.35). Catalysed by 3-hydroxyacyl-CoA dehydrogenase / enoyl-CoA hydratase / 3-hydroxybutyryl-CoA epimerase: sce0048; 3-hydroxyacyl-CoA dehydrogenase: sce7555.
  (S)-3-Hydroxybutanoyl-CoA <=> Acetoacetyl-CoA. (S)-3-Hydroxybutanoyl-CoA + NADP+ <=> Acetoacetyl-CoA + NADPH + H+ (R01976, EC 1.1.1.157). Catalysed by 3-hydroxybutyryl-CoA dehydrogenase: unnamed protein product (sce0251), unnamed protein product (sce7905).
  (S)-3-Hydroxybutanoyl-CoA <=> (R)-3-Hydroxybutanoyl-CoA (R03276, EC 5.1.2.3). Catalysed by 3-hydroxyacyl-CoA dehydrogenase / enoyl-CoA hydratase / 3-hydroxybutyryl-CoA epimerase: sce0048.
  4-Hydroxybutanoic acid <=> Succinate semialdehyde. 4-Hydroxybutanoic acid + NAD+ <=> Succinate semialdehyde + NADH + H+ (R01644, EC 1.1.1.61). Catalysed by 4-hydroxybutyrate dehydrogenase: gbd (sce3952).
  meso-2,3-Butanediol <=> (R)-Acetoin. meso-2,3-Butanediol + NAD+ <=> (R)-Acetoin + NADH + H+ (R10505, EC 1.1.1.-). Catalysed by meso-butanediol dehydrogenase / (S,S)-butanediol dehydrogenase / diacetyl reductase: sce8810.
